Amino sugar and nucleotide sugar metabolism in Rickettsia conorii str. Malish 7
Subsystem of KBase model GCF_000007025.1, a genome-scale metabolic model of Rickettsia conorii str. Malish 7. It holds 7 reactions and 4 genes.
The model file names no subsystems; reactions are grouped by the subsystem or pathway that their identifiers have in BiGG, VMH, KEGG or MetaCyc, so a group may be only a fragment of its pathway.

1. UDP-N-acetylmuramate:NADP+ oxidoreductase (rxn02285_c0), EC 1.1.1.158, 1.3.1.98
   NADP + UDP-MurNAc ⇌ NADPH + H+ + UDP-N-acetylglucosamine enolpyruvate  (cytosol)
   Genes: murB
   KEGG R03192

2. Phosphoenolpyruvate:UDP-N-acetyl-D-glucosamine 1-carboxyvinyl-transferase (rxn00461_c0), EC 2.5.1.7
   UDP-N-acetylglucosamine + Phosphoenolpyruvate ⇌ Phosphate + UDP-N-acetylglucosamine enolpyruvate  (cytosol)
   Genes: murA
   KEGG R00660

3. D-Glucosamine 1-phosphate 1,6-phosphomutase (rxn01485_c0), EC 5.4.2.10
   D-Glucosamine phosphate → D-Glucosamine1-phosphate  (cytosol)
   KEGG R02060

4. Acetyl-CoA:D-glucosamine-1-phosphate N-acetyltransferase (rxn03638_c0), EC 2.3.1.157
   Acetyl-CoA + D-Glucosamine1-phosphate → CoA + H+ + N-Acetyl-D-glucosamine1-phosphate  (cytosol)
   Genes: RC_RS03410
   KEGG R05332

5. UTP:N-acetyl-alpha-D-glucosamine-1-phosphate uridylyltransferase (rxn00293_c0), EC 2.7.7.23
   UTP + N-Acetyl-D-glucosamine1-phosphate ⇌ PPi + UDP-N-acetylglucosamine  (cytosol)
   Genes: RC_RS03410
   KEGG R00416

6. UDP-N-acetyl-D-glucosamine 2-epimerase (rxn00292_c0), EC 3.2.1.183, 5.1.3.14
   H2O + UDP-N-acetylglucosamine → UDP + N-Acetyl-D-mannosamine  (cytosol)
   Genes: wecB
   KEGG R00414

7. UDP-N-acetyl-D-glucosamine 2-epimerase (rxn00297_c0), EC 5.1.3.14
   UDP-N-acetylglucosamine ⇌ UDP-N-acetyl-D-mannosamine  (cytosol)
   Genes: wecB
   KEGG R00420

Genes: wecB, murB, murA, RC_RS03410